One subsystem of Lactobacillus salivarius strain KLW002 (Tjmoutinho/Lactobacillus), a genome-scale metabolic model of Ligilactobacillus salivarius: 6 reactions and 6 genes.
The model file names no subsystems; reactions are grouped by the subsystem or pathway that their identifiers have in BiGG, VMH, KEGG or MetaCyc, so a group may be only a fragment of its pathway.

1. ATP:alpha-D-glucose-1-phosphate adenylyltransferase, EC 2.7.7.27
   ATP + Glucose-1-phosphate <=> PPi + ADPglucose  (cytosol)
   Genes: 1624__SBML_DOT\SBML_DOT__peg_._1840 and 1624__SBML_DOT\SBML_DOT__peg_._1841

2. alpha,alpha-Trehalose:orthophosphate beta-D-glucosyltransferase, EC 2.4.1.64
   Phosphate + TRHL <=> D-Glucose + beta-D-Glucose 1-phosphate  (cytosol)
   Genes: 1624__SBML_DOT\SBML_DOT__peg_._1828

3. Maltose:phosphate 1-beta-D-glucosyltransferase, EC 2.4.1.8
   Phosphate + Maltose <=> D-Glucose + beta-D-Glucose 1-phosphate  (cytosol)
   Genes: 1624__SBML_DOT\SBML_DOT__peg_._1828

4. alpha,alpha-Trehalose-6-phosphate phosphoglucohydrolase, EC 3.2.1.122, 3.2.1.93
   H2O + Trehalose 6-phosphate <=> D-Glucose + D-glucose-6-phosphate  (cytosol)
   Genes: 1624__SBML_DOT\SBML_DOT__peg_._1226

5. beta-D-Glucose 1-phosphate 1,6-phosphomutase, EC 5.4.2.6
   beta-D-Glucose 1-phosphate <=> beta-D-Glucose 6-phosphate  (cytosol)
   Genes: 1624__SBML_DOT\SBML_DOT__peg_._1827 or 1624__SBML_DOT\SBML_DOT__peg_._1827

6. 3-phospho-D-glyceroyl-phosphate:alpha-D-glucose-1-phosphate 6-phosphotransferase, EC 2.7.1.106
   H+ + Glucose-1-phosphate + 1,3-Bisphospho-D-glycerate <=> 3-Phosphoglycerate + alpha-D-glucose-1,6-biphosphate  (cytosol)
   Genes: 1624__SBML_DOT\SBML_DOT__peg_._920

Genes: 1624__SBML_DOT\SBML_DOT__peg_._1840, 1624__SBML_DOT\SBML_DOT__peg_._1841, 1624__SBML_DOT\SBML_DOT__peg_._1828, 1624__SBML_DOT\SBML_DOT__peg_._920, 1624__SBML_DOT\SBML_DOT__peg_._1827, 1624__SBML_DOT\SBML_DOT__peg_._1226

Subsystem: Starch and sucrose metabolism